Saccharomyces_cerevisiae_(baker's_yeast)_SEED_model (yw595/SEED): Sphingolipid metabolism
Organism: Saccharomyces cerevisiae
5 reactions and 8 genes.
The model file names no subsystems; reactions are grouped by the subsystem or pathway that their identifiers have in BiGG, VMH, KEGG or MetaCyc, so a group may be only a fragment of its pathway.

1. Palmitoyl-CoA:L-serine C-palmitoyltransferase (decarboxylating), EC 2.3.1.50
   L-Serine + H+ + Palmitoyl-CoA → CoA + CO2 + 3-Dehydrosphinganine  (cytosol)
   Genes: (LCB1 [YMR296C]) or (LCB2 [YDR062W])

2. Sphinganine:NADP+ 3-oxidoreductase, EC 1.1.1.102
   NADP + Sphinganine ⇌ NADPH + H+ + 3-Dehydrosphinganine  (cytosol)
   Genes: TSC10 [YBR265W]

3. 3-sn-phosphatidate phosphohydrolase, EC 3.1.3.4
   H2O + Sphinganine 1-phosphate → Phosphate + H+ + Sphinganine  (cytosol)
   Genes: (LCB3 [YJL134W]) or (YSR3 [YKR053C])

4. ATP:sphinganine 1-phosphotransferase, EC 2.7.1.91
   ATP + Sphinganine ⇌ ADP + Sphinganine 1-phosphate  (cytosol)
   Genes: (LCB4 [YOR171C]) or (LCB5 [YLR260W])

5. Sphinganine, NADPH: oxygen oxidoreductase (4-hydroxylating), EC 1.14.-.-, 1.14.13.169
   NADPH + O2 + H+ + Sphinganine → H2O + NADP + Phytosphingosine  (cytosol)
   Genes: SUR2 [YDR297W]

Genes: LCB1, LCB2, LCB3, YSR3, LCB4, LCB5, SUR2, TSC10